# Cardiolipin Biosynthesis CL(15:0/a-17:0/18:2(9Z,11Z)/22:0) (SMP0222641)

Organism: Homo sapiens
Category: Metabolite Pathway / Metabolic

## Description
Cardiolipin (CL) is an important component of the inner mitochondrial membrane where it constitutes about 20% of the total lipid composition. It is essential for the optimal function of numerous enzymes that are involved in mitochondrial energy metabolism (Wikipedia). Cardiolipin biosynthesis occurs mainly in the mitochondria, but there also exists an alternative synthesis route for CDP-diacylglycerol that takes place in the endoplasmic reticulum. This second route may supplement this pathway. All membrane-localized enzymes are coloured dark green in the image. First, dihydroxyacetone phosphate (or glycerone phosphate) from glycolysis is used by the cytosolic enzyme glycerol-3-phosphate dehydrogenase [NAD(+)] to synthesize sn-glycerol 3-phosphate. Second, the mitochondrial outer membrane enzyme glycerol-3-phosphate acyltransferase esterifies an acyl-group to the sn-1 position of sn-glycerol 3-phosphate to form 1-acyl-sn-glycerol 3-phosphate (lysophosphatidic acid or LPA). Third, the enzyme 1-acyl-sn-glycerol-3-phosphate acyltransferase converts LPA into phosphatidic acid (PA or 1,2-diacyl-sn-glycerol 3-phosphate) by esterifying an acyl-group to the sn-2 position of the glycerol backbone. PA is then transferred to the inner mitochondrial membrane to continue cardiolipin synthesis. Fourth, magnesium-dependent phosphatidate cytidylyltransferase catalyzes the conversion of PA into CDP-diacylglycerol. Fifth, CDP-diacylglycerol--glycerol-3-phosphate 3-phosphatidyltransferase synthesizes phosphatidylglycerophosphate (PGP). Sixth, phosphatidylglycerophosphatase and protein-tyrosine phosphatase dephosphorylates PGP to form phosphatidylglycerol (PG). Last, cardiolipin synthase catalyzes the synthesis of cardiolipin by transferring a phosphatidyl group from a second CDP-diacylglycerol to PG. It requires a divalent metal cation cofactor.

## Reactions among these elements
1. Dihydroxyacetone phosphate + NADH => Glycerol 3-phosphate + NAD; catalysed by Glycerol-3-phosphate dehydrogenase [NAD(+)], cytoplasmic (GPD1)
2. CDP-DG(15:0/15:0) + Glycerol 3-phosphate => PGP(15:0/15:0) + Cytidine monophosphate; catalysed by CDP-diacylglycerol--glycerol-3-phosphate 3-phosphatidyltransferase, mitochondrial

## Proteins
Glycerol-3-phosphate dehydrogenase [NAD(+)], cytoplasmic (GPD1, P21695); 1-Acyl-sn-glycerol-3-phosphate acyltransferase epsilon (AGPAT5, Q9NUQ2); Phosphatidate cytidylyltransferase 2 (CDS2, O95674); CDP-diacylglycerol--glycerol-3-phosphate 3-phosphatidyltransferase, mitochondrial (PGS1, Q32NB8); Phosphatidylglycerophosphatase and protein-tyrosine phosphatase 1 (PTPMT1, Q8WUK0); Cardiolipin synthase (CRLS1, Q9UJA2); Glycerol-3-phosphate acyltransferase

## Genes in the diagram
GPAM

## Metabolites
CDP-DG(15:0/15:0); Coenzyme A; Cytidine monophosphate; Cytidine triphosphate; Dihydroxyacetone phosphate; Glycerol 3-phosphate; Hydrogen Ion; LysoPA(15:0/0:0); NAD; NADH; Oleoyl-CoA; PA(15:0/15:0); PG(16:0/16:0); PGP(15:0/15:0); Phosphate; Pyrophosphate; Tetradecanoyl-CoA ; Water

## References
PMID 16678169, PMID 21173190, PMID 22409430, PMID 18238778, PMID 16460752, PMID 24549054, PMID 7772607, PMID 14702039, PMID 17974005